Pathway: Amino sugar and nucleotide sugar metabolism - Pandoraea sp. XY-2
KEGG pathway pand00520
Organism: Pandoraea sp. XY-2 (Prokaryotes > Bacteria > Betaproteobacteria > Pandoraea)
The steps and any description are KEGG's general ones. This genome's genes are matched to them by orthology.
Class: Metabolism > Glycan biosynthesis and metabolism

[UDP-MurNAc biosynthesis, Fru-6P => UDP-MurNAc (module M00995, complete in this genome)]
1. D-Fructose 6-phosphate => D-Glucosamine 6-phosphate. L-Glutamine + D-Fructose 6-phosphate <=> L-Glutamate + D-Glucosamine 6-phosphate (R00768, EC 2.6.1.16). Catalysed by glutamine---fructose-6-phosphate transaminase (isomerizing): glmS (DRB87_01635).
2. D-Glucosamine 6-phosphate <=> alpha-D-Glucosamine 1-phosphate. alpha-D-Glucosamine 1-phosphate <=> D-Glucosamine 6-phosphate (R02060, EC 5.4.2.10). Catalysed by phosphoglucosamine mutase: DRB87_15145.
3. alpha-D-Glucosamine 1-phosphate => N-Acetyl-alpha-D-glucosamine 1-phosphate. Acetyl-CoA + alpha-D-Glucosamine 1-phosphate <=> CoA + N-Acetyl-alpha-D-glucosamine 1-phosphate (R05332, EC 2.3.1.157). Catalysed by bifunctional UDP-N-acetylglucosamine pyrophosphorylase / glucosamine-1-phosphate N-acetyltransferase: glmU (DRB87_01630).
4. N-Acetyl-alpha-D-glucosamine 1-phosphate => UDP-N-acetyl-alpha-D-glucosamine. UTP + N-Acetyl-alpha-D-glucosamine 1-phosphate <=> Diphosphate + UDP-N-acetyl-alpha-D-glucosamine (R00416, EC 2.7.7.23). Catalysed by bifunctional UDP-N-acetylglucosamine pyrophosphorylase / glucosamine-1-phosphate N-acetyltransferase: glmU.
5. UDP-N-acetyl-alpha-D-glucosamine => UDP-N-acetyl-3-(1-carboxyvinyl)-D-glucosamine. Phosphoenolpyruvate + UDP-N-acetyl-alpha-D-glucosamine <=> UDP-N-acetyl-3-(1-carboxyvinyl)-D-glucosamine + Orthophosphate (R00660, EC 2.5.1.7). Catalysed by UDP-N-acetylglucosamine 1-carboxyvinyltransferase: DRB87_18985.
6. UDP-N-acetyl-3-(1-carboxyvinyl)-D-glucosamine => UDP-N-acetylmuramate. UDP-N-acetylmuramate + NAD+ <=> UDP-N-acetyl-3-(1-carboxyvinyl)-D-glucosamine + NADH + H+ (R03191, EC 1.3.1.98). Catalysed by UDP-N-acetylmuramate dehydrogenase: DRB87_18015. Alternatively: UDP-N-acetylmuramate + NADP+ <=> UDP-N-acetyl-3-(1-carboxyvinyl)-D-glucosamine + NADPH + H+ (R03192, EC 1.3.1.98). Catalysed by UDP-N-acetylmuramate dehydrogenase: DRB87_18015.

[UDP-Glc biosynthesis, Glc => UDP-Glc (module M00549, complete in this genome)]
1. alpha-D-Glucose => alpha-D-Glucose 6-phosphate. ATP + alpha-D-Glucose <=> ADP + alpha-D-Glucose 6-phosphate (R01786, EC 2.7.1.2). Catalysed by glucokinase: DRB87_05290.
2. alpha-D-Glucose 6-phosphate <=> D-Glucose 1-phosphate. D-Glucose 1-phosphate <=> alpha-D-Glucose 6-phosphate (R00959, EC 5.4.2.2). Catalysed by phosphoglucomutase: DRB87_11445; phosphomannomutase / phosphoglucomutase: DRB87_19280.
3. D-Glucose 1-phosphate <=> UDP-glucose. UTP + D-Glucose 1-phosphate <=> Diphosphate + UDP-glucose (R00289, EC 2.7.7.9). Catalysed by UTP--glucose-1-phosphate uridylyltransferase: galU (DRB87_14940).

[UDP-MurNAc biosynthesis, anhMurNAc => UDP-MurNAc (module M00996, partly present)]
1. 1,6-Anhydro-N-acetyl-beta-muramate => N-Acetylmuramic acid 6-phosphate. ATP + 1,6-Anhydro-N-acetyl-beta-muramate + H2O <=> ADP + N-Acetylmuramic acid 6-phosphate (R12755, EC 2.7.1.170). Catalysed by anhydro-N-acetylmuramic acid kinase: DRB87_04070.
2. N-Acetylmuramic acid 6-phosphate => N-Acetylmuramate. Reaction R11785. No gene is listed for this step.
3. N-Acetylmuramate => N-Acetylmuramic acid alpha-1-phosphate. N-Acetylmuramate + ATP <=> N-Acetylmuramic acid alpha-1-phosphate + ADP (R11024, EC 2.7.1.221). Catalysed by N-acetylmuramate 1-kinase: DRB87_19660.
4. N-Acetylmuramic acid alpha-1-phosphate => UDP-N-acetylmuramate. N-Acetylmuramic acid alpha-1-phosphate + UTP <=> UDP-N-acetylmuramate + Diphosphate (R11025, EC 2.7.7.99). Catalysed by N-acetyl-alpha-D-muramate 1-phosphate uridylyltransferase: DRB87_19665.

[Further reactions]
- UDP-glucose => UDP-glucuronate. UDP-glucose + H2O + 2 NAD+ <=> UDP-glucuronate + 2 NADH + 2 H+ (R00286, EC 1.1.1.22). Catalysed by UDPglucose 6-dehydrogenase: DRB87_05740.
- D-Mannose 6-phosphate <=> D-Mannose 1-phosphate (R01818, EC 5.4.2.8). Catalysed by phosphomannomutase / phosphoglucomutase: DRB87_19280.
- UDP-N-acetyl-alpha-D-glucosamine <=> UDP-N-acetyl-D-mannosamine (R00420, EC 5.1.3.14). Catalysed by UDP-N-acetylglucosamine 2-epimerase (non-hydrolysing): DRB87_21975.
- N-Acetyl-D-glucosamine => N-Acetyl-alpha-D-glucosamine 1-phosphate. N-Acetyl-D-glucosamine + ATP <=> N-Acetyl-alpha-D-glucosamine 1-phosphate + ADP (R08968, EC 2.7.1.162, 2.7.1.-). Catalysed by N-acetylmuramate 1-kinase: DRB87_19660.
- Chitobiose => N-Acetyl-D-glucosamine. Chitobiose + H2O <=> 2 N-Acetyl-D-glucosamine (R00022, EC 3.2.1.52). Catalysed by beta-N-acetylhexosaminidase: DRB87_18665.
- alpha-D-Glucose 6-phosphate <=> beta-D-Fructose 6-phosphate (R02740, EC 5.3.1.9). Catalysed by glucose-6-phosphate isomerase: DRB87_12735.
- alpha-D-Glucose 6-phosphate <=> D-Fructose 6-phosphate (R13199, EC 5.3.1.9). Catalysed by glucose-6-phosphate isomerase: DRB87_12735.

[Other genes on the map]
- DRB87_21970: UDP-N-acetyl-D-mannosamine dehydrogenase [K02472; EC 1.1.1.336]
- DRB87_09910: glycosyltransferase [K10012; EC 2.4.2.53]
- DRB87_09895: 4-deoxy-4-formamido-L-arabinose-phosphoundecaprenol deformylase [K13014; EC 3.5.1.-]
- DRB87_17695: CDP-6-deoxy-delta-3,4-glucoseen reductase [K00523; EC 1.17.1.1]

[Modules complete in this genome]
- UDP-Glc biosynthesis, Glc => UDP-Glc (M00549)
- UDP-GlcNAc biosynthesis, prokaryotes, Fru-6P => UDP-GlcNAc (M00909)
- UDP-MurNAc biosynthesis, Fru-6P => UDP-MurNAc (M00995)
